# Starch and sucrose metabolism - Rhizobium sp. SRDI969
KEGG pathway rhis00500
Organism: Rhizobium sp. SRDI969 (Prokaryotes > Bacteria > Alphaproteobacteria > Rhizobium)
Genes are placed on KEGG's reference pathway by orthology. The organism may not use every step.
Only part of this genome's gene assignments is listed here.
Class: Metabolism > Carbohydrate metabolism

Trehalose biosynthesis, D-glucose-1P => trehalose (module M00565, complete in this genome):
Step 1: D-Glucose 1-phosphate => ADP-glucose. ATP + D-Glucose 1-phosphate <=> Diphosphate + ADP-glucose (R00948, EC 2.7.7.27). Catalysed by glucose-1-phosphate adenylyltransferase: glgC (N2A41_18510).
Step 2: ADP-glucose => Amylose. ADP-glucose + Amylose <=> ADP + Amylose (R02421, EC 2.4.1.21). Catalysed by starch synthase: glgA (N2A41_18515).
Step 3: Amylose <=> Starch (R02110, EC 2.4.1.18). Catalysed by 1,4-alpha-glucan branching enzyme: glgB (N2A41_18505).
Step 4: Starch => Maltodextrin. Reaction R11261.
Step 5: Maltodextrin <=> 1-alpha-D-[(1->4)-alpha-D-Glucosyl](n-1)-alpha-D-glucopyranoside (R01824, EC 5.4.99.15). Catalysed by (1->4)-alpha-D-glucan 1-alpha-D-glucosylmutase: treY (N2A41_29745).
Step 6: 1-alpha-D-[(1->4)-alpha-D-Glucosyl](n-1)-alpha-D-glucopyranoside => alpha,alpha-Trehalose. 1-alpha-D-[(1->4)-alpha-D-Glucosyl](n-1)-alpha-D-glucopyranoside + H2O <=> alpha,alpha-Trehalose + Maltodextrin (R11256, EC 3.2.1.141). Catalysed by maltooligosyltrehalose trehalohydrolase: treZ (N2A41_16615), treZ (N2A41_26795).

Further reactions:
  D-Glucose 1-phosphate => UDP-glucose. UTP + D-Glucose 1-phosphate <=> Diphosphate + UDP-glucose (R00289, EC 2.7.7.9). Catalysed by UTP--glucose-1-phosphate uridylyltransferase: galU (N2A41_18305).
  Starch => D-Glucose 1-phosphate. Starch + Orthophosphate <=> Amylose + D-Glucose 1-phosphate (R02111, EC 2.4.1.1). Catalysed by 4-alpha-glucanotransferase: malQ (N2A41_26800).
  D-Glucose 1-phosphate <=> D-Glucose 6-phosphate (R08639, EC 5.4.2.2). Catalysed by phosphoglucomutase: N2A41_18520.
  alpha,alpha'-Trehalose 6-phosphate => alpha,alpha-Trehalose. alpha,alpha'-Trehalose 6-phosphate + H2O <=> alpha,alpha-Trehalose + Orthophosphate (R02778, EC 3.1.3.12). Catalysed by trehalose 6-phosphate phosphatase: otsB (N2A41_33275).
  Maltose => D-Glucose + Amylose. Amylose + n D-Glucose <=> n Maltose (R05196, EC 2.4.1.25). Catalysed by 4-alpha-glucanotransferase: malQ.
  UDP-glucose => Cellulose. UDP-glucose + Cellulose <=> UDP + Cellulose (R02889, EC 2.4.1.12). Catalysed by cellulose synthase (UDP-forming): bcsA (N2A41_07065).

Modules complete in this genome:
  Trehalose biosynthesis, D-glucose-1P => trehalose (M00565)
  Glycogen biosynthesis, glucose-1P => glycogen/starch (M00854)
